One subsystem of bin42.mdl (vicru93/Community-scale-metabolic-modelling-in-AD), a genome-scale metabolic model of an organism or community that the file does not name: 3 reactions and 2 genes.
The model file names no subsystems; reactions are grouped by the subsystem or pathway that their identifiers have in BiGG, VMH, KEGG or MetaCyc, so a group may be only a fragment of its pathway.

- H2O + NAD + NH3 ⇌ NADH + 2 H+ + Hydroxylamine in the cytosol. ammonia:NAD+ oxidoreductase (EC 1.7.99.1, 1.7.1.10), encoded by bin42.fa_assembly.RAST.CDS.773 and bin42.fa_assembly.RAST.CDS.773_mRNA. Rhea 20584; KEGG R00143; MetaNetX MNXR100556.
- 2 H+ + Carbamate → CO2 + NH3 in the cytosol. carbamate hydro-lyase (EC 3.5.1.110, 4.2.1.104), no gene assigned. Rhea 15652, 15650; KEGG R07316; MetaNetX MNXR96481.
- 8 H+ + Nitrite + 6 Cytochrome c2+ → 2 H2O + NH3 + 6 Cytochrome c3+ in the cytosol. ammonia:ferricytochrome-c oxidoreductase (EC 1.7.2.2), no gene assigned. Rhea 13092; KEGG R05712; MetaNetX MNXR139391.

Genes: bin42.fa_assembly.RAST.CDS.773, bin42.fa_assembly.RAST.CDS.773_mRNA

Subsystem: Nitrogen metabolism